Exchange and demand reactions in an organism or community that the file does not name
Subsystem of 638_or_mb1_mdr_rdr_dp_mb2_lib_bz_fix (emmaatlls/git_repository_emma), a genome-scale metabolic model of an organism or community that the file does not name. It holds 254 reactions.

Boundary reactions, extracellular space, both ways: 2,5-diketo-D-gluconate; N 2 methyl 3 5 dinitrophenyl 4 methyl 3 5 dinitroaniline; 2-Phosphoglycolate; N N bis 3 5 dinitrotolyl amine; 3-Methylbutanoic acid; 4-Aminobutanoate; 4-Amino-5-hydroxymethyl-2-methylpyrimidine; 4-Hydroxy-benzyl alcohol; 4-Hydroxybenzaldehyde; 4-Hydroxybenzoate; Trans 4 Hydroxy L proline; 4 Oxopentanoate; 5'-deoxyribose; 5-Methylcytosine; 5-Methylthio-5-deoxy-D-ribulose 1-phosphate; L-alanine-D-glutamate-meso-2,6-diaminoheptanedioate; L-alanine-L-glutamate; Alpha L Arabinan; L-Cysteate; D-Arabitol; Acetate; Acetaldehyde; N-Acetyl-D-glucosamine; N-Acetyl-D-mannosamine; N-Acetylneuraminate; O-Acetyl-L-serine; R Acetoin; Acetyl-cystine-bimane; Acetamide; Adenine; Agmatine; Beta-Alanine; L-Alanine; L alaninylhistidine; L alaninylleucine; L alaninylthreonine; L alaninyltryptophan; N-Acetyl-D-glucosamine(anhydrous)N-Acetylmuramic acid; Ampicillin; L-Arabinose; Alpha-L-Arabinan (3 subunits); Arbutin 6-phosphate; Arbutin; L-Arginine; L-Ascorbate; L-Asparagine; Arsenite; Arsenate; L-Aspartate; Bimane; Biotin; Butyrate (n-C4:0); Butanesulfonate; Benzoate; Calcium; L-Carnosine; Cadmium; Cellulose (n=4 repeating units); Cellobiose; Cys Gly; Choline; Choline sulfate; Chsterol c; N,N'-diacetylchitobiose; Chloride; Chloramphenicol; Carboxymycobactin T (R=8 carbon, final carbon is carboxyl group); CO2; Carbon monoxide; Co2+; L-Carnitine; Chromate; Cytosine; Copper; Hydrogen cyanide; L-Cysteine; Decanoate (n-C10:0); Deoxyribose; 1-deoxy-D-xylulose; Enterochelin; Ethanolamine; Ethanesulfonate; Ethanol; Fe2+; Iron (Fe3+); Fe(III)dicitrate; Ferrypyoverdine P putida KT2440 specific; Fe-enterobactin; Formate; D-Fructose; L-fuculose; Sn-Glycero-3-phosphocholine; Sn-Glycero-3-phosphoethanolamine; Glycerophosphoglycerol; Beta D-Galactose; D-Galactose; D-Galactonate; Galactomannan(n=4 repeat units mannose, alpha-1,4 man); Galactomannan(n=6 repeat units mannose, alpha-1,4 man); Galactitol; D-Galacturonate; D-Glucosamine; D-Glucose; Alpha D-glucose; Glucomannan (n=4 repeat units, glc beta-1,4 man); Glucomannan (n=6 repeat units, glc beta-1,4 man); D-Glucarate; D-Glucuronate; L-Glutamine; L-Glutamate; Beta-1,3/1,4-glucan (Barley, n=4, Glc beta1->3,4 Glc); Beta-1,3/1,4-glucan (Barley, n=6, Glc beta1->3,4 Glc); Glycine; Glycine betaine; Glycerol 3-phosphate; Glycerol; L glycinylglutamine; L glycinylglutamate; Glycylglycine; L Glycinylmethionine; Glycylphenylalanine; L glycinylserine; Reduced glutathione; Guanine; Hydrogen; Hydrogen peroxide; H2O; Hydrogen sulfide; H+; Bicarbonate; 3-[(3aS,4S,5R,7aS)-5-hydroxy-7a-methyl-1-oxo-octahydro-1H-indene-4-carboxylate; L-Histidine; L histidinylglycine; L histidinylhistidine; L-Homoserine; Hydroquinone; Hexanoate (n-C6:0); Hypoxanthine; L-Isoleucine; Indole 3 acetate; Indole; Myo-Inositol; Isethionic acid; Iron bound extracellular staphyloferrin A; Iron bound extracellular staphyloferrin B; Potassium; L-Lactate; Lactose; L-Leucine; Leucylleucine.

Boundary reactions, extracellular space, both ways: Lipoate; Laminaribiose; Linoleic acid (all cis C18:2) n-6; L-Lysine; M-Xylene; Alpha Methyl D glucoside; L-Malate; Maltose; Maltoheptaose; Maltohexaose; Maltotriose; Maltotetraose; D-Mannose; Mannobiose (beta-1,4); Mannotriose (beta-1,4); Mannotetraose; Beta Methylglucoside; Melibiose; Methanol; D-Methionine; L-Methionine; L methionine R oxide; L Methionine S oxide; Magnesium; Manganese; D-Mannitol 1-phosphate; D-Mannitol; Molybdate; Methanesulfonate; Sodium; Ammonium; Nickel; NMN; Nitrite; Nitrate; O2; Octanoate (n-C8:0); Ornithine; Oxalate; P-methyltoluene; Phenylacetaldehyde; Phthiocerol dimycocerosate A (Mtb); Phenylethyl alcohol; Phenethylamine; L-Phenylalanine; Protoheme; Phosphate; (R)-Pantothenate; Propionate (n-C3:0); L-Proline; L-Prolinylglycine; Putrescine; Pyoverdine P putida specific; Pyruvate; Raffinose; Ribitol; D-Ribose; L-Rhamnose; Sulfur; Salicylate; Salmochelin-S4; Salmochelin-S4-Fe-III; D-Sorbitol; Selenate; L-Serine; Shikimate; Selenite; Sulfite; Sulfate; Spermidine; Staphyloferrin A; Staphyloferrin B; Succinate; Sucrose; Sulfoacetate; D-Tagatose; Taurine; Thiocyanate; Thiamin; L-Threonine; Thymine; 2 4 6 Trinitrotoluene; Toluene; Trehalose; L-Tryptophan; Thiosulfate; Tetracycline; L-Tyrosine; UMP; Uracil; Uridine; L-Valine; Vanillate; Xylotriose; D-Xylose; Xylan (4 backbone units, 1 glcur side chain); Xylan (8 backbone units, 2 glcur side chain); Xylobiose; Zinc.

Boundary reactions, cytosol, leaves the system: Aminoacetaldehyde; Heme O C49H56FeN4O5; Lipoate (protein bound); (2R,4S)-2-methyl-2,3,3,4-tetrahydroxytetrahydrofuran; Siroheme.